A KEGG organism pathway
Organism: Sulfitobacter sp. JL08 (Prokaryotes > Bacteria > Alphaproteobacteria > Sulfitobacter)
The steps and any description are KEGG's general ones. This genome's genes are matched to them by orthology.

Reactions:
L-Aspartate => 4-Phospho-L-aspartate. ATP + L-Aspartate <=> ADP + 4-Phospho-L-aspartate (R00480, EC 2.7.2.4). Catalysed by aspartate kinase: C1J05_15115.
Sulfate => Adenylyl sulfate. ATP + Sulfate <=> Diphosphate + Adenylyl sulfate (R00529, EC 2.7.7.4). Catalysed by sulfate adenylyltransferase: C1J05_16700.
Pyruvate + L-Aspartate 4-semialdehyde => (2S,4S)-4-Hydroxy-2,3,4,5-tetrahydrodipicolinate. L-Aspartate 4-semialdehyde + Pyruvate <=> (2S,4S)-4-Hydroxy-2,3,4,5-tetrahydrodipicolinate + H2O (R10147, EC 4.3.3.7). Catalysed by 4-hydroxy-tetrahydrodipicolinate synthase: C1J05_19660, C1J05_18770, C1J05_19115.
(2S,4S)-4-Hydroxy-2,3,4,5-tetrahydrodipicolinate => 2,3,4,5-Tetrahydrodipicolinate. 2,3,4,5-Tetrahydrodipicolinate + NAD+ + H2O <=> (2S,4S)-4-Hydroxy-2,3,4,5-tetrahydrodipicolinate + NADH + H+ (R04198, EC 1.17.1.8). Catalysed by 4-hydroxy-tetrahydrodipicolinate reductase: C1J05_00735.
(2S,4S)-4-Hydroxy-2,3,4,5-tetrahydrodipicolinate => 2,3,4,5-Tetrahydrodipicolinate. 2,3,4,5-Tetrahydrodipicolinate + NADP+ + H2O <=> (2S,4S)-4-Hydroxy-2,3,4,5-tetrahydrodipicolinate + NADPH + H+ (R04199, EC 1.17.1.8). Catalysed by 4-hydroxy-tetrahydrodipicolinate reductase: C1J05_00735.

Other genes on the map:
C1J05_00185: aspartate-semialdehyde dehydrogenase [K00133; EC 1.2.1.11]

This pathway is Monobactam biosynthesis - Sulfitobacter sp. JL08.
KEGG pathway suli00261
Class: Metabolism > Biosynthesis of other secondary metabolites
